Cardiolipin Biosynthesis CL(i-13:0/18:0/18:0/18:0) (SMP0240032)

Organism: Homo sapiens
Category: Metabolite Pathway / Metabolic

Description
Cardiolipin (CL) is an important component of the inner mitochondrial membrane where it constitutes about 20% of the total lipid composition. It is essential for the optimal function of numerous enzymes that are involved in mitochondrial energy metabolism (Wikipedia). Cardiolipin biosynthesis occurs mainly in the mitochondria, but there also exists an alternative synthesis route for CDP-diacylglycerol that takes place in the endoplasmic reticulum. This second route may supplement this pathway. All membrane-localized enzymes are coloured dark green in the image. First, dihydroxyacetone phosphate (or glycerone phosphate) from glycolysis is used by the cytosolic enzyme glycerol-3-phosphate dehydrogenase [NAD(+)] to synthesize sn-glycerol 3-phosphate. Second, the mitochondrial outer membrane enzyme glycerol-3-phosphate acyltransferase esterifies an acyl-group to the sn-1 position of sn-glycerol 3-phosphate to form 1-acyl-sn-glycerol 3-phosphate (lysophosphatidic acid or LPA). Third, the enzyme 1-acyl-sn-glycerol-3-phosphate acyltransferase converts LPA into phosphatidic acid (PA or 1,2-diacyl-sn-glycerol 3-phosphate) by esterifying an acyl-group to the sn-2 position of the glycerol backbone. PA is then transferred to the inner mitochondrial membrane to continue cardiolipin synthesis. Fourth, magnesium-dependent phosphatidate cytidylyltransferase catalyzes the conversion of PA into CDP-diacylglycerol. Fifth, CDP-diacylglycerol--glycerol-3-phosphate 3-phosphatidyltransferase synthesizes phosphatidylglycerophosphate (PGP). Sixth, phosphatidylglycerophosphatase and protein-tyrosine phosphatase dephosphorylates PGP to form phosphatidylglycerol (PG). Last, cardiolipin synthase catalyzes the synthesis of cardiolipin by transferring a phosphatidyl group from a second CDP-diacylglycerol to PG. It requires a divalent metal cation cofactor.

Reactions among these elements
1. Dihydroxyacetone phosphate + NADH => Glycerol 3-phosphate + NAD; catalysed by Glycerol-3-phosphate dehydrogenase [NAD(+)], cytoplasmic (GPD1)
2. Isotridecanoyl-CoA + Glycerol 3-phosphate => Coenzyme A + LysoPA(i-13:0/0:0); catalysed by Glycerol-3-phosphate acyltransferase (GPAM)

Proteins
Glycerol-3-phosphate dehydrogenase [NAD(+)], cytoplasmic (GPD1, P21695); 1-Acyl-sn-glycerol-3-phosphate acyltransferase epsilon (AGPAT5, Q9NUQ2); Phosphatidate cytidylyltransferase 2 (CDS2, O95674); CDP-diacylglycerol--glycerol-3-phosphate 3-phosphatidyltransferase, mitochondrial (PGS1, Q32NB8); Phosphatidylglycerophosphatase and protein-tyrosine phosphatase 1 (PTPMT1, Q8WUK0); Cardiolipin synthase (CRLS1, Q9UJA2); Glycerol-3-phosphate acyltransferase

Genes in the diagram
GPAM

Metabolites
CDP-DG(18:0/18:0); Coenzyme A; Cytidine monophosphate; Cytidine triphosphate; Dihydroxyacetone phosphate; Glycerol 3-phosphate; Hydrogen Ion; Isotridecanoyl-CoA; LysoPA(i-13:0/0:0); NAD; NADH; PG(16:0/16:0); Phosphate; Pyrophosphate; Stearoyl-CoA; Water

References
PMID 16678169, PMID 21173190, PMID 22409430, PMID 18238778, PMID 16460752, PMID 24549054, PMID 7772607, PMID 14702039, PMID 17974005